Organism: Mus musculus
Category: Metabolic

Summary
A triglyceride (TG, triacylglycerol, TAG, or triacylglyceride) is an ester derived from glycerol and three fatty acids. Triglycerides are the main constituents of body fat in humans and other animals, as well as vegetable fat. They are also present in the blood to enable the bidirectional transference of adipose fat and blood glucose from the liver, and are a major component of human skin oils (Wikipedia). De novo biosynthesis of triglycerides is also known as the phosphatidic acid pathway, and it is mainly associated with the liver and adipose tissue. All membrane-localized enzymes are coloured dark green in the image. First, dihydroxyacetone phosphate (or glycerone phosphate) from glycolysis is used by the cytosolic enzyme glycerol-3-phosphate dehydrogenase [NAD(+)] to synthesize sn-glycerol 3-phosphate. Second, the mitochondrial outer membrane enzyme glycerol-3-phosphate acyltransferase esterifies an acyl-group to the sn-1 position of sn-glycerol 3-phosphate to form 1-acyl-sn-glycerol 3-phosphate (lysophosphatidic acid or LPA). The next three steps are localized to the endoplasmic reticulum membrane. The enzyme 1-acyl-sn-glycerol-3-phosphate acyltransferase converts LPA into phosphatidic acid (1,2-diacyl-sn-glycerol 3-phosphate) by esterifying an acyl-group to the sn-2 position of the glycerol backbone. Next, magnesium-dependent phosphatidate phosphatase catalyzes the conversion of phosphatidic acid into diacylglycerol. Last, the enzyme diacylglycerol O-acyltransferase synthesizes triacylglycerol from diacylglycerol and a fatty acyl-CoA.

Proteins
Diacylglycerol O-acyltransferase 1 (Dgat1, Q9Z2A7); Glycerol-3-phosphate acyltransferase 1, mitochondrial (Gpam, Q61586); Phosphatidate phosphatase LPIN1 (Lpin1, Q91ZP3); 1-acyl-sn-glycerol-3-phosphate acyltransferase beta (Agpat2, Q8K3K7); Glycerol-3-phosphate dehydrogenase [NAD(+)], cytoplasmic (Gpd1, P13707)

Metabolites
Adrenoyl-CoA; Arachidonyl-CoA; Coenzyme A; DG(20:4(5Z,8Z,11Z,14Z)/22:0/0:0); Dihydroxyacetone phosphate; Docosanoyl-CoA; Glycerol 3-phosphate; Hydrogen Ion; LPA(20:4(5Z,8Z,11Z,14Z)/0:0); NAD; NADH; PA(20:4(5Z,8Z,11Z,14Z)/22:0); Phosphate; TG(20:4(5Z,8Z,11Z,14Z)/22:0/22:4(7Z,10Z,13Z,16Z)); Water

Reactions
1. NADH + Dihydroxyacetone phosphate + Hydrogen Ion => NAD + Glycerol 3-phosphate; enzyme: Glycerol-3-phosphate dehydrogenase [NAD(+)], cytoplasmic (Gpd1)
2. Arachidonyl-CoA + Glycerol 3-phosphate => Coenzyme A + LPA(20:4(5Z,8Z,11Z,14Z)/0:0); enzyme: Glycerol-3-phosphate acyltransferase 1, mitochondrial (Gpam)
3. Transport: LPA(20:4(5Z,8Z,11Z,14Z)/0:0) [Mitochondrial Outer Membrane] => LPA(20:4(5Z,8Z,11Z,14Z)/0:0) [Endoplasmic Reticulum Membrane]
4. LPA(20:4(5Z,8Z,11Z,14Z)/0:0) + Docosanoyl-CoA => Coenzyme A + PA(20:4(5Z,8Z,11Z,14Z)/22:0); enzyme: 1-acyl-sn-glycerol-3-phosphate acyltransferase beta (Agpat2)
5. PA(20:4(5Z,8Z,11Z,14Z)/22:0) + Water => DG(20:4(5Z,8Z,11Z,14Z)/22:0/0:0) + Phosphate; enzyme: Phosphatidate phosphatase LPIN1 (Lpin1)
6. DG(20:4(5Z,8Z,11Z,14Z)/22:0/0:0) + Adrenoyl-CoA => Coenzyme A + TG(20:4(5Z,8Z,11Z,14Z)/22:0/22:4(7Z,10Z,13Z,16Z)); enzyme: Diacylglycerol O-acyltransferase 1 (Dgat1)

Linked pathways
Glycolysis via Dihydroxyacetone phosphate

Pathway: De Novo Triacylglycerol Biosynthesis TG(20:4(5Z,8Z,11Z,14Z)/22:0/22:4(7Z,10Z,13Z,16Z)) (SMP0068076, PW069086)